Nucleotide salvage pathway in Enterococcus faecalis SS 6
Subsystem of AGORA2 Enterococcus faecalis SS 6, a genome-scale metabolic model of Enterococcus faecalis SS 6, version 2.01. It holds 4 reactions and 4 genes.

- Adenine + 5-Phospho-alpha-D-ribose 1-diphosphate -> AMP + Diphosphate in the cytosol. Adenine Phosphoribosyltransferase (EC 2.4.2.7, 2.4.2.8), encoded by UCG_RS11490. Rhea 16612; KEGG R00190; MetaNetX MNXR95482.
- Guanine + 5-Phospho-alpha-D-ribose 1-diphosphate -> GMP + Diphosphate in the cytosol. Guanine Phosphoribosyltransferase (EC 2.4.2.22, 2.4.2.7, 2.4.2.8), encoded by UCG_RS04720. Rhea 25427; KEGG R01229; MetaNetX MNXR100409.
- Hypoxanthine + 5-Phospho-alpha-D-ribose 1-diphosphate -> IMP + Diphosphate in the cytosol. Hypoxanthine Phosphoribosyltransferase (Hypoxanthine) (EC 2.4.2.8), encoded by UCG_RS04720. Rhea 17976; KEGG R01132; MetaNetX MNXR100752.
- 5-Phospho-alpha-D-ribose 1-diphosphate + uracil -> Diphosphate + UMP in the cytosol. uracil phosphoribosyltransferase (EC 2.4.2.9), encoded by (UCG_RS14720 or UCG_RS11650) and UCG_RS11650. KEGG R00966; MetaNetX MNXR105142.

Genes: UCG_RS11490, UCG_RS04720, UCG_RS14720, UCG_RS11650